Retinol metabolism in Lactobacillus helveticus MTCC 5463
Subsystem of Lactobacillus helveticus MTCC 5463 (Tjmoutinho/Lactobacillus), a genome-scale metabolic model of Lactobacillus helveticus MTCC 5463. It holds 4 reactions and 2 genes.
The model file names no subsystems; reactions are grouped by the subsystem or pathway that their identifiers have in BiGG, VMH, KEGG or MetaCyc, so a group may be only a fragment of its pathway.

- Palmitoyl-CoA + Retinol ⇌ CoA + Retinol palmitate in the cytosol. Palmitoyl-CoA:retinol O-acyltransferase (EC 2.3.1.76), encoded by 947827_._8_._peg_._2446.
- Retinol + Acyl-CoA ⇌ CoA + H+ + Retinyl ester in the cytosol. Acyl-CoA:retinol O-acyltransferase (EC 2.3.1.76), encoded by 947827_._8_._peg_._2446.
- NAD + Retinol ⇌ NADH + H+ + Retinal in the cytosol. Retinol:NAD+ oxidoreductase (EC 1.1.1.1, 1.1.1.105), encoded by 947827_._8_._peg_._2178.
- Palmitoyl-CoA + 11-cis-Retinol ⇌ CoA + 11-cis-Retinyl palmitate in the cytosol. Palmitoyl-CoA:retinol O-acyltransferase (EC 2.3.1.76), encoded by 947827_._8_._peg_._2446.

Genes: 947827_._8_._peg_._2446, 947827_._8_._peg_._2178